guadinomine B biosynthesis in an organism or community that the file does not name
Subsystem of 4_gapfilling_aucome (AuReMe/MeneVal), a genome-scale metabolic model of an organism or community that the file does not name. It holds 4 reactions and 8 genes.

1. RXN-16906
   a holo-[L-seryl-carrier protein] + L-serine + ATP -> an L-seryl-[L-seryl-carrier protein] + AMP + diphosphate  (cytosol)
   Genes: c0673

2. Carbamoyl-phosphate synthase (RXN-16909)
   hydrogencarbonate + ATP -> carboxyphosphate + ADP  (cytosol)
   Genes: (c0040) or (c0041)

3. Carbamoyl-phosphate synthase (RXN-16910)
   carboxyphosphate + ammonium -> carbamate + phosphate + 2 H+  (cytosol)
   Genes: (c0040) or (c0041)

4. Carbamate kinase (RXN-14196)
   ATP + carbamate <-> carbamoyl phosphate + ADP  (cytosol)
   Genes: (c3452) or (c0444) or (c0041) or (c0635) or (c0040) or (c5349) or (c4764)